pentose phosphate pathway (oxidative branch) in an organism or community that the file does not name
Subsystem of Oxford Tomato Core Model (ljs1002/Shameer-et-al-Predicting-metabolism-during-growth-by-osmotic-cell-expansion), a genome-scale metabolic model of an organism or community that the file does not name. It holds 6 reactions.

- GLC-6-P + NADP → H+ + NADPH + D-6-P-GLUCONO-DELTA-LACTONE in the plastid. GLU6PDEHYDROG-RXN:Glucose-6-phosphate 1-dehydrogenase (EC 1.1.1.49), no gene assigned.
- H2O + D-6-P-GLUCONO-DELTA-LACTONE → H+ + CPD-2961 in the plastid. 6PGLUCONOLACT-RXN:NIL (EC 3.1.1.31), no gene assigned.
- NADP + CPD-2961 → RIBULOSE-5P + NADPH + CARBON-DIOXIDE in the plastid. 6PGLUCONDEHYDROG-RXN:Phosphogluconate dehydrogenase (decarboxylating) (EC 1.1.1.44), no gene assigned.
- NADP + GLC-6-P → H+ + D-6-P-GLUCONO-DELTA-LACTONE + NADPH in the cytoplasm. GLU6PDEHYDROG-RXN:Glucose-6-phosphate 1-dehydrogenase (EC 1.1.1.49), no gene assigned.
- D-6-P-GLUCONO-DELTA-LACTONE + H2O → H+ + CPD-2961 in the cytoplasm. 6PGLUCONOLACT-RXN:NIL (EC 3.1.1.31), no gene assigned.
- CPD-2961 + NADP → RIBULOSE-5P + CARBON-DIOXIDE + NADPH in the cytoplasm. 6PGLUCONDEHYDROG-RXN:Phosphogluconate dehydrogenase (decarboxylating) (EC 1.1.1.44), no gene assigned.